Aminoacyl-tRNA biosynthesis in Listeria monocytogenes Finland 1998
Subsystem of Path2Models BMID000000142673, a genome-scale metabolic model of Listeria monocytogenes Finland 1998. It holds 24 reactions and 25 genes.
The model assigns no subsystems; reactions are grouped by the KEGG pathway of their KEGG reaction, so a group may be only a fragment of its pathway. Arrows are two-way because the pipeline did not curate directions.

1. 10-Formyltetrahydrofolate:L-methionyl-tRNA N-formyltransferase, EC 2.1.2.9
   (6S)-5,6,7,8-tetrahydrofolate + N-formylmethionyl-tRNA(fMet) ⇌ 10-formyltetrahydrofolate(2-) + Met-tRNA(Met)  (intracellular)
   Genes: LMLG_2066
   KEGG R03940

2. L-Methionine:tRNAMet ligase (AMP-forming), EC 6.1.1.10
   H(+) + diphosphate(3-) + AMP + Met-tRNA(Met) ⇌ ATP + L-methionine zwitterion + tRNA(Met)  (intracellular)
   Genes: LMLG_2408
   KEGG R03659

3. L-Cysteine:tRNA(Cys) ligase (AMP-forming), EC 6.1.1.16
   H(+) + ATP + L-cysteine zwitterion + tRNA(Cys) ⇌ diphosphate(3-) + AMP + L-cysteinyl-tRNA(Cys)  (intracellular)
   Genes: LMLG_0819
   KEGG R03650

4. L-Isoleucine:tRNA(Ile) ligase (AMP-forming), EC 6.1.1.5
   H(+) + diphosphate(3-) + AMP + L-isoleucyl-tRNA(Ile) ⇌ L-isoleucine zwitterion + ATP + tRNA(Ile)  (intracellular)
   Genes: LMLG_0412
   KEGG R03656

5. L-Asparagine:tRNA(Asn) ligase (AMP-forming), EC 6.1.1.22
   H(+) + diphosphate(3-) + AMP + Asn-tRNA(Asn) ⇌ L-asparagine zwitterion + ATP + tRNA(Asn)  (intracellular)
   Genes: LMLG_2268
   KEGG R03648

6. L-Histidine:tRNA(His) ligase (AMP-forming), EC 6.1.1.21
   H(+) + diphosphate(3-) + AMP + L-histidyl-tRNA(His) ⇌ L-histidine zwitterion + ATP + tRNA(His)  (intracellular)
   Genes: LMLG_1810
   KEGG R03655

7. L-Phenylalanine:tRNA(Ala) ligase (AMP-forming), EC 6.1.1.20
   H(+) + diphosphate(3-) + AMP + L-phenylalanyl-tRNA(Phe) ⇌ ATP + tRNA(Phe) + L-phenylalanine  (intracellular)
   Genes: LMLG_1037 or LMLG_1038
   KEGG R03660

8. L-Arginine:tRNA(Arg) ligase (AMP-forming), EC 6.1.1.19
   2 H(+) + diphosphate(3-) + AMP + Arg-tRNA(Arg) ⇌ ATP + L-argininium(1+) + tRNA(Arg)  (intracellular)
   Genes: LMLG_2531
   KEGG R03646

9. glycine:tRNA(Gly) ligase (AMP-forming), EC 6.1.1.14
   H(+) + diphosphate(3-) + AMP + glycyl-tRNA(Gly) ⇌ glycine + ATP + tRNA(Gly)  (intracellular)
   Genes: LMLG_1663 or LMLG_1664
   KEGG R03654

10. L-Aspartate:tRNA(Asp) ligase (AMP-forming), EC 6.1.1.12, 6.1.1.23
   ATP + L-aspartate(1-) + tRNA(Asp) ⇌ diphosphate(3-) + AMP + L-aspartyl-tRNA(Asn)  (intracellular)
   Genes: LMLG_2982
   KEGG R05577

11. Asp-tRNA(Asn):L-glutamine amido-ligase (ADP-forming), EC 6.3.5.6
   H2O + ATP + L-glutamine zwitterion + L-aspartyl-tRNA(Asn) ⇌ 2 H(+) + ADP + L-glutamate + Asn-tRNA(Asn) + phosphate  (intracellular)
   Genes: LMLG_1481 or LMLG_1482 or LMLG_1483
   KEGG R04212

12. Glu-tRNA(Gln):L-glutamine amido-ligase(ADP-forming), EC 6.3.5.7
   H2O + ATP + L-glutamine zwitterion + L-glutamyl-tRNA(Glu) ⇌ 2 H(+) + ADP + L-glutamate + Gln-tRNA(Gln) + phosphate  (intracellular)
   Genes: LMLG_1481 or LMLG_1482 or LMLG_1483
   KEGG R03905

13. L-Glutamate:tRNA(Gln) ligase (AMP-forming), EC 6.1.1.24
   H(+) + ATP + tRNA(Gln) + L-glutamate ⇌ diphosphate(3-) + AMP + L-glutamyl-tRNA(Glu)  (intracellular)
   Genes: LMLG_0822
   KEGG R03651

14. L-glutamate:tRNA(Glu) ligase (AMP-forming), EC 6.1.1.17, 6.1.1.24
   ATP + L-glutamate + tRNA(Glu) ⇌ diphosphate(3-) + AMP + L-glutamyl-tRNA(Glu)  (intracellular)
   Genes: LMLG_0822
   KEGG R05578

15. L-Serine:tRNA(Ser) ligase (AMP-forming), EC 6.1.1.11
   H(+) + diphosphate(3-) + AMP + L-seryl-tRNA(Ser) ⇌ ATP + L-serine + tRNA(Ser)  (intracellular)
   Genes: LMLG_0278
   KEGG R03662

16. L-serine:tRNASec ligase (AMP-forming), EC 6.1.1.11
   H(+) + ATP + L-serine + tRNA(Sec) ⇌ diphosphate(3-) + AMP + L-seryl-tRNA(Sec)  (intracellular)
   Genes: LMLG_0278
   KEGG R08218

17. L-Valine:tRNAVal ligase (AMP-forming), EC 6.1.1.9
   H(+) + diphosphate(3-) + AMP + L-valyl-tRNA(Val) ⇌ L-valine zwitterion + ATP + tRNA(Val)  (intracellular)
   Genes: LMLG_1778
   KEGG R03665

18. L-Alanine:tRNA(Ala) ligase (AMP-forming), EC 6.1.1.7
   H(+) + diphosphate(3-) + AMP + Ala-tRNA(Ala) ⇌ ATP + L-alanine zwitterion + tRNA(Ala)  (intracellular)
   Genes: LMLG_2725
   KEGG R03038

19. L-Lysine:tRNALys ligase (AMP-forming), EC 6.1.1.6
   H(+) + ATP + L-lysinium(1+) + MNXM95609 ⇌ diphosphate(3-) + AMP + L-lysyl-tRNA(Lys)  (intracellular)
   Genes: LMLG_2918
   KEGG R03658

20. L-Leucine:tRNA(Leu) ligase (AMP-forming), EC 6.1.1.4
   H(+) + diphosphate(3-) + AMP + Leu-tRNA(Leu) ⇌ L-leucine zwitterion + ATP + tRNA(Leu)  (intracellular)
   Genes: LMLG_1184
   KEGG R03657

21. L-Threonine:tRNA(Thr) ligase (AMP-forming), EC 6.1.1.3
   H(+) + diphosphate(3-) + AMP + L-threonyl-tRNA(Thr) ⇌ L-threonine zwitterion + ATP + tRNA(Thr)  (intracellular)
   Genes: LMLG_1771
   KEGG R03663

22. L-Tryptophan -tRNA(Trp) ligase (AMP-forming), EC 6.1.1.2
   H(+) + diphosphate(3-) + AMP + L-tryptophyl-tRNA(Trp) ⇌ ATP + tRNA(Trp) + L-tryptophan zwitterion  (intracellular)
   Genes: LMLG_0853
   KEGG R03664

23. L-Tyrosine:tRNA(Tyr) ligase (AMP-forming), EC 6.1.1.1
   H(+) + diphosphate(3-) + AMP + L-tyrosyl-tRNA(Tyr) ⇌ ATP + L-tyrosine zwitterion + tRNA(Tyr)  (intracellular)
   Genes: LMLG_1118
   KEGG R02918

24. L-proline:tRNA(Pro) ligase (AMP-forming), EC 6.1.1.15
   H(+) + diphosphate(3-) + AMP + L-prolyl-tRNA(Pro) ⇌ L-proline + ATP + tRNA(Pro)  (intracellular)
   Genes: LMLG_1901
   KEGG R03661

Genes: LMLG_2066, LMLG_0412, LMLG_2268, LMLG_1810, LMLG_1037, LMLG_1038, LMLG_2531, LMLG_0819, LMLG_1663, LMLG_1664, LMLG_2982, LMLG_0278, LMLG_2408, LMLG_1778, LMLG_2725, LMLG_2918, LMLG_1184, LMLG_1771, LMLG_0853, LMLG_1118, LMLG_1901, LMLG_1481, LMLG_1482, LMLG_1483, LMLG_0822